One subsystem of Gut microbiome atlas model msp_0774, a genome-scale metabolic model of Prevotella sp. CAG:1058 (metagenomic species pangenome msp_0774): 16 reactions.
The model file names no subsystems; reactions are grouped by the subsystem or pathway that their identifiers have in BiGG, VMH, KEGG or MetaCyc, so a group may be only a fragment of its pathway.

1. beta-D-Glucoside glucohydrolase, EC 3.2.1.21
   H2O + CELB → 2 beta-D-Glucose  (cytosol)

2. 1,4-beta-D-Glucan glucohydrolase, EC 3.2.1.74, 3.2.1.21
   H2O + CELB → 2 D-Glucose  (cytosol)

3. Amylomaltase (maltotriose), EC 2.4.1.25
   Maltose + Amylotriose ⇌ D-Glucose + Maltotetraose  (cytosol)

4. Amylomaltase (maltotetraose), EC 2.4.1.25
   Maltose + Maltotetraose ⇌ D-Glucose + Maltopentaose  (cytosol)

5. Amylomaltase (maltopentaose), EC 2.4.1.25
   Maltose + Maltopentaose ⇌ D-Glucose + Maltohexaose  (cytosol)

6. UDP-D-glucuronate carboxy-lyase, EC 4.1.1.35
   H+ + UDPglucuronate ⇌ CO2 + UDP-xylose  (cytosol)

7. beta-D-Glucose 1-phosphate 1,6-phosphomutase, EC 5.4.2.6
   beta-D-Glucose 1-phosphate ⇌ beta-D-Glucose 6-phosphate  (cytosol)

8. Protein-N(pai)-phosphohistidine:sugar N(pai)-phosphotransferase, EC 2.7.1.69
   H+ + Sucrose + Protein N-pros-phosphohistidine → 6-Phosphosucrose + Protein histidine  (cytosol)

9. Sucrose 6-phosphate fructohydrolase, EC 3.2.1.26
   H2O + 6-Phosphosucrose → D-glucose-6-phosphate + D-Fructose  (cytosol)

10. Dextrin 6-alpha-D-glucanohydrolase, EC 3.2.1.33
   H2O + Starch → D-Glucose + Amylose  (cytosol)

11. 1,4-alpha-D-Glucan:orthophosphate alpha-D-glucosyltransferase, EC 2.4.1.1
   Phosphate + H+ + Starch ⇌ Glucose-1-phosphate + Amylose  (cytosol)

12. ATP:alpha-D-glucose-1-phosphate adenyltransferase, EC 2.7.7.27
   ATP + Glucose-1-phosphate ⇌ PPi + ADPglucose  (cytosol)

13. CTP:D-glucose-1-phosphate cytidylyltransferase, EC 2.7.7.33
   CTP + Glucose-1-phosphate ⇌ PPi + CDP-glucose  (cytosol)

14. D-Glucoside glucohydrolase, EC 3.2.1.21
   H2O + D-Glucoside → D-Glucose + ROH  (cytosol)

15. 1,4-alpha-D-Glucan maltohydrolase, EC 3.2.1.2
   Starch → 4 D-Glucose + Maltose  (cytosol)

16. alpha-D-Glucoside glucohydrolase, EC 3.2.1.20
   H2O + Maltose → 2 D-Glucose  (cytosol)

Subsystem: Starch and sucrose metabolism